EMBL GEMs Aerococcus viridans CCUG4311, a genome-scale metabolic model of Aerococcus viridans CCUG4311: subsystems with one or two reactions
The model file names no subsystems; reactions are grouped by the subsystem or pathway that their identifiers have in BiGG, VMH, KEGG or MetaCyc, so a group may be only a fragment of its pathway.

1. 3 Hydroxyacyl ACPCoA Transacylase
   (R)-3-Hydroxyoctanoyl-[acyl-carrier protein] + CoA <-> Acyl carrier protein + (R)-Hydroxyoctanoyl-CoA  (cytosol)
2. 3R  3 Hydroxyacyl CoANADP oxidoreductase, EC 1.1.1.36
   3-Oxooctanoyl-CoA + H+ + NADPH <-> NADP+ + (R)-Hydroxyoctanoyl-CoA  (cytosol)
Subsystem: PHAs Metabolism

1. HPA permease
   H+ [periplasm] + 3 Hydroxyphenylacetic acid [periplasm] -> H+ [cytosol] + 3 Hydroxyphenylacetic acid [cytosol]
   Genes: treR
2. HPA monooxygenase, EC 1.14.14.9
   H+ + NADH + O2 + 3 Hydroxyphenylacetic acid -> H2O + NAD+ + 3-4-Dihydroxyphenylacetate  (cytosol)
Subsystem: Aromatic Acid Breakdown

1. 3-oxoadipyl-CoA thiolase, EC 2.3.1.174
   CoA + 3-Oxoadipyl-CoA -> Acetyl-CoA + Succinyl-CoA  (cytosol)
   Genes: AWM76_RS09535
Subsystem: Benzoate degradation

1. Acetolactate decarboxylase, EC 4.1.1.5
   (S)-2-Acetolactate + H+ -> CO2 + R Acetoin  (cytosol)
   Genes: budA
Subsystem: Carbohydrate Metabolism

1. Acylphosphatase (2), EC 3.6.1.7
   Acetyl phosphate + H2O -> Acetate + H+ + Phosphate  (cytosol)
   Genes: WP_003143484.1
Subsystem: Pyruvate Met

1. Adenylate kinase (Inorganic triphosphate), EC 2.7.4.3
   AMP + Inorganic triphosphate <-> ADP + Diphosphate  (cytosol)
   Genes: AWM76_RS02065
2. CTP synthase  NH3, EC 6.3.4.2
   ATP + Ammonium + UTP -> ADP + CTP + 2 H+ + Phosphate  (cytosol)
   Genes: AWM76_RS01405
Subsystem: Nucleotide Metabolism

1. Adenylate kinase (d form)
   DAMP + DATP <-> 2 DADP  (cytosol)
   Genes: AWM76_RS02065
Subsystem: Nucleotides

1. Phosphoribosylaminoimidazole carboxylase  ATP dependent
   5-amino-1-(5-phospho-D-ribosyl)imidazole + ATP + CO2 + H2O -> 5-amino-1-(5-phospho-D-ribosyl)imidazole-4-carboxylate + ADP + 2 H+ + Phosphate  (cytosol)
   Genes: WP_003142081.1 and WP_039935257.1
Subsystem: Purine metabolism (De novo)

1. Alcohol dehydrogenase  glycerol  NADP, EC 1.1.1.72
   D-Glyceraldehyde + H+ + NADPH -> Glycerol + NADP+  (cytosol)
   Genes: AWM76_RS02715
2. Dihydroxyacetone kinase, EC 2.7.1.29
   ATP + Dihydroxyacetone -> ADP + Dihydroxyacetone phosphate + H+  (cytosol)
   Genes: dhaK
Subsystem: Glycerolipid metabolism

1. Aldehyde dehydrogenase  formaldehyde  NAD, EC 1.2.1.46
   Formaldehyde + H2O + NAD+ -> Formate + 2 H+ + NADH  (cytosol)
   Genes: AWM76_RS05630
Subsystem: Redox Metabolism

1. Anthranilate synthase 2, EC 4.1.3.27
   Chorismate + Ammonium -> Anthranilate + H+ + H2O + Pyruvate  (cytosol)
   Genes: AWM76_RS08950 and AWM76_RS08945
Subsystem: Phenylalanine, tyrosine and tryptophan biosynthesis

1. Benzoate CoA ligase, EC 6.2.1.25
   ATP + CoA + 4 H+ + Benzoate -> AMP + Diphosphate + Benzoyl-CoA  (cytosol)
2. Benzoylsuccinyl-CoA thiolase
   CoA + 4 H+ + O-Succinylbenzoyl-CoA <-> Succinyl-CoA + Benzoyl-CoA  (cytosol)
Subsystem: Aromatic Compound degradation

1. Catechol 2 3 dioxygenase, EC 1.13.11.2
   O2 + Catechol -> 2-Hydroxymuconate semialdehyde  (cytosol)
2. 2 hydroxymuconic semi aldehyde, EC 3.7.1.9
   H2O + 2-Hydroxymuconate semialdehyde -> Formate + 2 H+ + 2-Oxopent-4-enoate  (cytosol)
Subsystem: Aromatic Compounds Degradation, Toluene Pathway

1. CHOLINE-SULFATASE-RXN, EC 3.1.6.6
   H2O + Choline sulfate -> Choline + H+ + Sulfate  (cytosol)
Subsystem: Alternate Carbon and Nitrogen source, Amines and Polyamines Metabolism

1. Menauinol oxidase  72 protons
   4 H+ [cytosol] + 0.5 O2 [cytosol] + Menaquinol 7 [cytosol] -> H2O [cytosol] + 4 H+ [extracellular space] + Menaquinone 7 [cytosol]
Subsystem: Membrane bioenergetics

1. D amino acid oxidase, EC 1.4.3.3
   D-Alanine + H2O + O2 -> Hydrogen peroxide + Ammonium + Pyruvate  (cytosol)
   Genes: AWM76_RS01360
Subsystem: Other Amino Acid Metabolism

1. 2-dehydro-3-deoxy-D-gluconate transport via proton symport, reversible
   2-Dehydro-3-deoxy-D-gluconate [extracellular space] + H+ [extracellular space] <-> 2-Dehydro-3-deoxy-D-gluconate [cytosol] + H+ [cytosol]
   Genes: AWM76_RS01000
2. D sorbitol transport in via proton symport
   H+ [extracellular space] + D-Sorbitol [extracellular space] -> H+ [cytosol] + D-Sorbitol [cytosol]
   Genes: AWM76_RS09890
Subsystem: Secondary transporters

1. 1,2-Dihydroxy-1,2-dihydrophenylacetyl-CoA Hydratase/Isomerase/Ketothiolase complex
   CoA + 2 H2O + 1,2-Dihydroxy-1,2-dihydrophenylacetyl-CoA -> (3S)-3-Hydroxyadipyl-CoA + Acetyl-CoA + H+ + H2  (cytosol)
Subsystem: Phenylacetyl-CoA pathway

1. GTP cyclohydrolase II
   GTP + 3 H2O -> Formate + 2 H+ + Diphosphate + 2 5 Diamino 6 hydroxy 4 5 phosphoribosylamino pyrimidine  (cytosol)
   Genes: AWM76_RS02255
2. Diaminohydroxyphosphoribosylaminopyrimidine deaminase
   H+ + H2O + 2 5 Diamino 6 hydroxy 4 5 phosphoribosylamino pyrimidine -> 5-Amino-6-(5'-phosphoribosylamino)uracil + Ammonium  (cytosol)
   Genes: ribD
Subsystem: Riboflavin metabolism

1. Decaprenyl synthase, EC 2.5.1.91
   Farnesyl diphosphate + 7 Isopentenyl diphosphate -> 7 Diphosphate + All trans Decaprenyl diphosphate  (cytosol)
2. Undecaprenyl-diphosphate synthase
   Isopentenyl diphosphate + All trans Decaprenyl diphosphate -> Diphosphate + Undecaprenyl diphosphate  (cytosol)
   Genes: AWM76_RS04650
Subsystem: Polyprenyl Metabolism

1. Fatty acid  CoA ligase  hexadecanoate, EC 6.2.1.3
   ATP + CoA + Hexadecanoate (n-C16:0) -> AMP + Palmitoyl-CoA (n-C16:0CoA) + Diphosphate  (cytosol)
   Genes: fadD
Subsystem: Fatty acid activation

1. D Fructose 1 phosphate D glyceraldehyde 3 phosphate lyase, EC 4.1.2.13
   D-Fructose 1-phosphate <-> Dihydroxyacetone phosphate + D-Glyceraldehyde  (cytosol)
   Genes: fba
2. D sorbitol dehydrogenase  D fructose producing, EC 1.1.1.15
   NAD+ + D-Sorbitol -> D-Fructose + H+ + NADH  (cytosol)
Subsystem: Fructose and mannose metabolism

1. Quinon:iron(III) oxidoreductase
   2 Fe3+ [extracellular space] + Ubiquinol [cytosol] -> 2 Fe2+ [extracellular space] + 2 H+ [extracellular space] + Ubiquinone [cytosol]
2. NAD:FAD oxidoreductase
   FADH2 + 2 NAD+ + Ferredoxin (reduced form 4:2) <-> FAD + 2 NADH + Ferredoxin (oxidized form 4:2)  (cytosol)
Subsystem: Energy Metabolism

1. D-galactarte transport via proton symport, reversible
   D-Galactarate [extracellular space] + H+ [extracellular space] <-> D-Galactarate [cytosol] + H+ [cytosol]
Subsystem: Putative Transporters

1. Glycine cleavage complex, EC 2.1.2.10
   5,6,7,8-Tetrahydrofolate + S Aminomethyldihydrolipoylprotein -> 5,10-Methylenetetrahydrofolate + Ammonium + Dihydrolipolprotein  (cytosol)
Subsystem: One carbon pool by folate

1. Glutamine synthetase, EC 6.3.1.2
   ATP + L-Glutamate + Ammonium -> ADP + L-Glutamine + H+ + Phosphate  (cytosol)
   Genes: WP_003140822.1
2. Glutamate dehydrogenase (NADP), EC 1.4.1.4
   L-Glutamate + H2O + NADP+ <-> 2-Oxoglutarate + H+ + NADPH + Ammonium  (cytosol)
   Genes: gdhA
Subsystem: Glutamate metabolism

1. Glycerate kinase, EC 2.7.1.31
   ATP + (R)-Glycerate -> 3-Phospho-D-glycerate + ADP + H+  (cytosol)
Subsystem: Glyoxylate Metabolism

1. Glycolate oxidase, EC 1.1.3.15
   Glycolate + O2 -> Glyoxylate + Hydrogen peroxide  (cytosol)
   Genes: AWM76_RS09425
2. Glycine oxidase, EC 1.4.3.19, 1.4.3.3
   Glycine + H2O + O2 -> Glyoxylate + Hydrogen peroxide + Ammonium  (cytosol)
   Genes: AWM76_RS01360
Subsystem: Glyoxylate and dicarboxylate metabolism

1. Glutathione peridoxase, EC 1.11.1.9
   2 Reduced glutathione + Hydrogen peroxide -> Oxidized glutathione + 2 H2O  (cytosol)
   Genes: AWM76_RS02435
Subsystem: Glutathione metabolism

1. Carboxylic acid dissociation
   CO2 + H2O <-> Carbonic acid  (cytosol)
   Genes: AWM76_RS01730
Subsystem: Nitrogen metabolism

1. Isocitrate dehydrogenase (NAD), EC 1.1.1.41
   Isocitrate + NAD+ <-> 2-Oxoglutarate + CO2 + NADH  (cytosol)
   Genes: AWM76_RS09675
Subsystem: Citrate cycle (TCA cycle)

1. Inositol 2-dehydrogenase, EC 1.1.1.18
   Myo-Inositol + NAD+ -> H+ + NADH + 2-Inosose  (cytosol)
   Genes: AWM76_RS09775
Subsystem: Central Metabolism

1. NAPRTase, EC 2.4.2.11
   H+ + Nicotinate + 5-Phospho-alpha-D-ribose 1-diphosphate -> Nicotinate D-ribonucleotide + Diphosphate  (cytosol)
   Genes: AWM76_RS09445
Subsystem: Nicotinate and nicotinamide metabolism

1. Nucleoside-triphosphatase (ATP), EC 3.6.4.9
   ATP + H2O -> ADP + H+ + Phosphate  (cytosol)
   Genes: dnaK or WP_003141557.1 or rsgA
2. ATP maintenance requirement, EC 3.6.1.15, 3.6.1.3, 3.6.1.5
   ATP + H2O -> ADP + H+ + Phosphate  (cytosol)
   Genes: none (spontaneous)
Subsystem: Biomass and maintenance functions

1. Phenylacetyl-CoA oxygenase/reductase
   H2 + O2 + Phenylacetyl-CoA -> 1,2-Dihydroxy-1,2-dihydrophenylacetyl-CoA  (cytosol)
Subsystem: Phenylalanine metabolism

1. Inorganic diphosphatase, EC 3.6.1.1
   H2O + Diphosphate -> H+ + 2 Phosphate  (cytosol)
   Genes: WP_003141765.1 or WP_003142540.1 or AWM76_RS05455
2. Inorganic triphosphatase, EC 3.6.1.25
   H2O + Inorganic triphosphate -> H+ + Phosphate + Diphosphate  (cytosol)
   Genes: WP_003142540.1
Subsystem: Anaplerotic Reactions

1. Polyphosphate kinase
   ATP + Diphosphate -> ADP + Inorganic triphosphate  (cytosol)
   Genes: WP_003142539.1 or WP_003143143.1
2. Polyphosphate kinase
   ATP + Phosphate -> ADP + Diphosphate  (cytosol)
   Genes: WP_003143143.1
Subsystem: Respiration

1. Pullulane hydrolysis by alpha-1,6 pullulanase and ?
   399 H2O + Pullulan (n=1200 repeat units, alpha-1,4 and alph-1,6 bounds) -> 400 Maltotriose  (extracellular space)
   Genes: pulA
Subsystem: Starch metabolism

1. Raffinose hydrolyzing enzyme, EC 3.2.1.26
   H2O + Raffinose -> D-Fructose + Melibiose  (cytosol)
   Genes: AWM76_RS03900
Subsystem: Raffinose Metabolism

1. Succinyl-coA reductase (NADPH), EC 1.2.1.76
   H+ + NADPH + Succinyl-CoA <-> CoA + NADP+ + Succinic semialdehyde  (cytosol)
Subsystem: Oxidoreduction of electron transfer metabolites

1. Sucrose transport in via ABC transport
   ATP [cytosol] + H2O [cytosol] + Sucrose [extracellular space] -> ADP [cytosol] + H+ [cytosol] + Phosphate [cytosol] + Sucrose [cytosol]
Subsystem: SUC transport

1. DTDP-4-dehydrorhamnose reductase, EC 1.1.1.133
   DTDP-L-rhamnose + NADP+ <-> DTDP-4-dehydro-6-deoxy-L-mannose + H+ + NADPH  (cytosol)
   Genes: rfbD
Subsystem: Lipopolysaccharide biosynthesis

1. Hydrogen peroxide reductase (thioredoxin), EC 1.11.1.16
   Hydrogen peroxide + Reduced thioredoxin -> 2 H2O + Oxidized thioredoxin  (cytosol)
   Genes: trxA and AWM76_RS03625
Subsystem: Cofactor and Prosthetic Group Metabolism

1. L-allo-Threonine Aldolase, EC 4.1.2.5
   L-Allo-threonine -> Acetaldehyde + Glycine  (cytosol)
   Genes: glyA
2. Threonine aldolase, EC 4.1.2.5
   L-Threonine -> Acetaldehyde + Glycine  (cytosol)
   Genes: glyA
Subsystem: Glycine, serine, alanine, and threonine metabolism

1. L-threonine transport via ABC system
   ATP [cytosol] + H2O [cytosol] + L-Threonine [extracellular space] -> ADP [cytosol] + H+ [cytosol] + Phosphate [cytosol] + L-Threonine [cytosol]
   Genes: AWM76_RS09120 and AWM76_RS09115 and AWM76_RS09110 and AWM76_RS09105 and AWM76_RS09125
Subsystem: ATP-driven transport

1. Thiaminase, EC 3.5.99.2
   H2O + Thiamin -> 4-Amino-5-hydroxymethyl-2-methylpyrimidine + 4-Methyl-5-(2-hydroxyethyl)-thiazole + H+  (cytosol)
   Genes: tenA
Subsystem: Thiamine metabolism

1. Tryptophan transaminase, EC 2.6.1.27
   2-Oxoglutarate + L-Tryptophan <-> L-Glutamate + Indolepyruvate  (cytosol)
   Genes: AWM76_RS08295 or AWM76_RS02355
Subsystem: Tryptophan metabolism